AGORA2 Bacteroides sp 2 1 22, a genome-scale metabolic model of Bacteroides sp 2 1 22: subsystems with one or two reactions

Aminobenzoate degradation
- 4-nitrophenyl phosphate(2-) + H2O => H+ + phosphate + 4-Hydroxynitrobenzene, p-Nitrophenol in the cytosol. 4-Nitrophenyl phosphate phosphohydrolase (EC 3.1.3.1, 3.1.3.2, 3.1.3.41), encoded by 469588.3.peg.1092 or (469588.3.peg.3161 and 469588.3.peg.3162) or 469588.3.peg.3645 or 469588.3.peg.518.

Glutathione metabolism
- L-cysteinylglycine + H2O => L-cysteine + Glycine in the cytosol. Alanyl Aminopeptidase (Cys-Gly) (EC 3.4.11.1, 3.4.11.2, 3.4.11.23, 3.4.13.-, 3.4.13.18), encoded by 469588.3.peg.1932 or 469588.3.peg.3235 or 469588.3.peg.4121 or 469588.3.peg.4545 or 469588.3.peg.931.

Beta-alanine metabolism
- L-aspartate + H+ => beta-alanine + CO2 in the cytosol. Aspartate 1-Decarboxylase (EC 4.1.1.11, 4.1.1.15), encoded by 469588.3.3562.peg.

Benzoate degradation
- 2-Carboxy-2,5-dihydro-5-oxofuran-2-acetate + H+ => 5-Oxo-4,5-dihydrofuran-2-acetate + CO2 in the cytosol. 4-carboxymuconolactone decarboxylase (EC 4.1.1.44), encoded by 469588.3.peg.3830.

Cholesterol metabolism
- Dimethylallyl diphosphate + Isopentenyl diphosphate => Geranyl diphosphate + Diphosphate in the cytosol. Dimethylallyltranstransferase (EC 2.5.1.1), encoded by 469588.3.peg.1623 or 469588.3.peg.386.
- Geranyl diphosphate + Isopentenyl diphosphate => Farnesyl diphosphate + Diphosphate in the cytosol. Geranyltranstransferase (EC 2.5.1.10), encoded by 469588.3.peg.1623 or 469588.3.peg.386.

Nucleotide sugar metabolism
- dTTP + D-Glucose 1-phosphate + H+ => dTDP-glucose(2-) + Diphosphate in the cytosol. Glucose-1-Phosphate Thymidylyltransferase (EC 2.7.7.24), encoded by 469588.3.peg.1737 or 469588.3.peg.2025.
- dTDP-glucose(2-) => dTDP-4-dehydro-6-deoxy-alpha-D-glucose(2-) + H2O in the cytosol. DTDPglucose 4, 6-Dehydratase (EC 4.2.1.46), encoded by 469588.3.peg.1736 or 469588.3.peg.2028 or 469588.3.peg.2037 or 469588.3.peg.2405.

Heparan sulfate degradation
- H2O + Lactulose => D-Fructose + D-Galactose in the cytosol. B-galactosidase (Lactulose), encoded by 469588.3.3342_12.peg.

tRNA Charging
- ATP + L-glutamate + tRNA (Glu) => AMP + L-Glutamyl-tRNA(Glu) + Diphosphate in the cytosol. Glutamyl-tRNA synthetase (EC 6.1.1.17), encoded by 469588.3.peg.889.

Tetrahydrobiopterin metabolism
- GTP + H2O => 7,8-dihydroneopterin 3-triphosphate(4-) + Formate + H+ in the cytosol. GTP Cyclohydrolase I (EC 3.5.4.16), encoded by 469588.3.3144_1.peg.

Miscellaneous
- CO2 + H2O <=> H+ + Bicarbonate in the cytosol. Carboxylic Acid Dissociation (EC 4.2.1.1), encoded by 469588.3.peg.4319.

Squalene and cholesterol synthesis
- Isopentenyl diphosphate <=> Dimethylallyl diphosphate in the cytosol. Isopentenyl-Diphosphate D-Isomerase (EC 5.3.3.2), encoded by 469588.3.peg.3187.

Oxidative phosphorylation
- H2O + Diphosphate => H+ + 2 phosphate in the cytosol. Inorganic Diphosphatase (EC 3.6.1.1), no gene assigned.
- H2O + triphosphate(5-) => H+ + phosphate + Diphosphate in the cytosol. Inorganic Triphosphatase (EC 3.6.1.25), no gene assigned.

Others
- NADP+ + Protein dithiol <=> H+ + NADPH + Protein disulfide in the cytosol. NADPH protein-disulfide oxidoreductase, encoded by 469588.3.peg.2574.
- H2O + Peptide-L-methionine + Oxidized thioredoxin <=> Peptide-L-methionine (R)-S-oxide + Reduced thioredoxin in the cytosol. Peptide-methionine thioredoxin-disulfide S-oxidoreductase, encoded by 469588.3.peg.4128.

Lipoate metabolism
- ATP + Lipoate <=> lipoyl-AMP(1-) + Diphosphate in the cytosol. RE1944 (EC 2.3.1.65), encoded by 469588.3.peg.2650.

Sulfur metabolism
- ATP + GTP + H2O + sulfate => 5-adenylyl sulfate(2-) + GDP + phosphate + Diphosphate in the cytosol. Sulfate adenyltransferase (EC 2.7.7.4), encoded by 469588.3.peg.2755 and 469588.3.peg.2756.
- H+ + NADPH + Oxidized thioredoxin <=> NADP+ + Reduced thioredoxin in the cytosol. Thioredoxin reductase (EC 1.8.1.9), encoded by 469588.3.peg.3589.

ROS detoxification
- 2 H+ + 2 superoxide => Hydrogen peroxide + O2 in the cytosol. Superoxide Dismutase (EC 1.15.1.1), encoded by 469588.3.peg.1950.
- Hydrogen peroxide + Reduced thioredoxin => 2 H2O + Oxidized thioredoxin in the cytosol. hydrogen peroxide reductase (thioredoxin) (EC 1.11.1.7), encoded by 469588.3.peg.1363 or 469588.3.peg.1784 or 469588.3.peg.1959 or 469588.3.peg.2609 or 469588.3.peg.3591 or 469588.3.peg.3913.

Zeatin biosynthesis
- 2-[(2R,5Z)-2-Carboxy-4-methylthiazol-5(2H)-ylidene]ethyl phosphate <=> 4-Methyl-5-[2-(phosphonooxy)ethyl]-1,3-thiazole-2-carboxylate in the cytosol. Thiazole tautomerase (TenI), encoded by 469588.3.1942_3.peg.